EMBL GEMs Prevotella maculosa DSM 19339 JCM 15638: Cofactor and Prosthetic Group Biosynthesis
Organism: Prevotella maculosa DSM 19339 JCM 15638
76 reactions and 58 genes.
The model file names no subsystems; reactions are grouped by the subsystem or pathway that their identifiers have in BiGG, VMH, KEGG or MetaCyc, so a group may be only a fragment of its pathway.

- 4-amino-4-deoxychorismate → 4-Aminobenzoate + H+ + Pyruvate in the cytosol. 4-aminobenzoate synthase (EC 4.1.3.38), encoded by WP_019968080.1.
- 4-Aminobenzoate + 6-hydroxymethyl-dihydropterin pyrophosphate → Dihydropteroate + Diphosphate in the cytosol. Dihydropteroate synthase (EC 2.5.1.15), encoded by WP_019968770.1.
- ATP + Dihydropteroate + L-Glutamate → ADP + 7,8-Dihydrofolate + H+ + Phosphate in the cytosol. Dihydrofolate synthase (EC 6.3.2.17), encoded by WP_019967557.1.
- 7,8-Dihydrofolate + H+ + Nicotinamide adenine dinucleotide phosphate - reduced ⇌ Nicotinamide adenine dinucleotide phosphate + 5,6,7,8-Tetrahydrofolate in the cytosol. Dihydrofolate reductase (EC 1.5.1.3), encoded by WP_019967370.1.
- Glyceraldehyde 3-phosphate + H+ + Pyruvate → CO2 + 1-deoxy-D-xylulose 5-phosphate in the cytosol. 1-deoxy-D-xylulose 5-phosphate synthase (EC 2.2.1.7), encoded by WP_019966936.1.
- 1-deoxy-D-xylulose 5-phosphate + H+ + Nicotinamide adenine dinucleotide phosphate - reduced → 2-C-methyl-D-erythritol 4-phosphate + Nicotinamide adenine dinucleotide phosphate in the cytosol. 1-deoxy-D-xylulose reductoisomerase (EC 1.1.1.267), encoded by WP_019968738.1.
- 2-C-methyl-D-erythritol 4-phosphate + CTP + H+ → 4-(cytidine 5'-diphospho)-2-C-methyl-D-erythritol + Diphosphate in the cytosol. 2-C-methyl-D-erythritol 4-phosphate cytidylyltransferase (EC 2.7.7.60), encoded by WP_019966991.1 or WP_019968338.1.
- 4-(cytidine 5'-diphospho)-2-C-methyl-D-erythritol + ATP → 2-phospho-4-(cytidine 5'-diphospho)-2-C-methyl-D-erythritol + ADP + H+ in the cytosol. 4-(cytidine 5'-diphospho)-2-C-methyl-D-erythritol kinase (EC 2.7.1.148), encoded by WP_019967242.1.
- 2-phospho-4-(cytidine 5'-diphospho)-2-C-methyl-D-erythritol → 2-C-methyl-D-erythritol 2,4-cyclodiphosphate + CMP in the cytosol. 2-C-methyl-D-erythritol 2,4-cyclodiphosphate synthase (EC 4.6.1.12), encoded by WP_025829944.1.
- L-Aspartate + H+ → Beta-Alanine + CO2 in the cytosol. Aspartate 1-decarboxylase (EC 4.1.1.15), encoded by WP_008566415.1.
- Beta-Alanine + ATP + (R)-Pantoate → AMP + H+ + (R)-Pantothenate + Diphosphate in the cytosol. Pantothenate synthase (EC 6.3.2.1), encoded by WP_019967621.1.
- ATP + (R)-Pantothenate → D-4'-Phosphopantothenate + ADP + H+ in the cytosol. Pantothenate kinase (EC 2.7.1.33), encoded by WP_019966801.1.
- D-4'-Phosphopantothenate + CTP + L-Cysteine → N-((R)-4-Phosphopantothenoyl)-L-cysteine + CMP + H+ + Diphosphate in the cytosol. Phosphopantothenate-cysteine ligase (EC 6.3.2.5), encoded by WP_019967393.1.
- N-((R)-4-Phosphopantothenoyl)-L-cysteine + H+ → CO2 + Pantetheine 4'-phosphate in the cytosol. Phosphopantothenoylcysteine decarboxylase (EC 4.1.1.36), encoded by WP_019967393.1.
- ATP + H+ + Pantetheine 4'-phosphate → Dephospho-CoA + Diphosphate in the cytosol. Pantetheine-phosphate adenylyltransferase (EC 2.7.7.3), encoded by WP_019968351.1.
- ATP + Dephospho-CoA → ADP + Coenzyme A + H+ in the cytosol. Dephospho-CoA kinase (EC 2.7.1.24), encoded by WP_019967224.1.
- D-Ribulose 5-phosphate → 3,4-dihydroxy-2-butanone 4-phosphate + Formate + H+ in the cytosol. 3,4-Dihydroxy-2-butanone-4-phosphate synthase (EC 4.1.99.12), encoded by WP_019967995.1.
- 4-(1-D-Ribitylamino)-5-aminouracil + 3,4-dihydroxy-2-butanone 4-phosphate → 6,7-Dimethyl-8-(1-D-ribityl)lumazine + 2 H2O + Phosphate in the cytosol. Riboflavin synthase (EC 2.5.1.78), encoded by WP_019968307.1 or (WP_019968076.1 and WP_019968307.1).
- 2 6,7-Dimethyl-8-(1-D-ribityl)lumazine → 4-(1-D-Ribitylamino)-5-aminouracil + Riboflavin in the cytosol. Riboflavin synthase (EC 2.5.1.9), encoded by WP_019968307.1 or (WP_019968076.1 and WP_019968307.1).
- ATP + Riboflavin → ADP + FMN + H+ in the cytosol. Riboflavin kinase (EC 2.7.1.26), encoded by WP_019968221.1.
- ATP + FMN + H+ → Flavin adenine dinucleotide oxidized + Diphosphate in the cytosol. FMN adenylyltransferase (EC 2.7.7.2), encoded by WP_019968221.1.
- H+ + 1-hydroxy-2-methyl-2-(E)-butenyl 4-diphosphate + Nicotinamide adenine dinucleotide - reduced → Dimethylallyl diphosphate + H2O + Nicotinamide adenine dinucleotide in the cytosol. 1-hydroxy-2-methyl-2-(E)-butenyl 4-diphosphate reductase (dmpp) (EC 1.17.1.2), encoded by WP_019967218.1 or WP_019968235.1.
- Dimethylallyl diphosphate + Isopentenyl diphosphate → Geranyl diphosphate + Diphosphate in the cytosol. Dimethylallyltranstransferase (EC 2.5.1.1), encoded by WP_019967363.1 or WP_019968173.1.
- Geranyl diphosphate + Isopentenyl diphosphate → Farnesyl diphosphate + Diphosphate in the cytosol. Geranyltranstransferase (EC 2.5.1.10), encoded by WP_019967363.1 or WP_019968173.1.
- Farnesyl diphosphate + 5 Isopentenyl diphosphate → All-trans-Octaprenyl diphosphate + 5 Diphosphate in the cytosol. Octaprenyl pyrophosphate synthase (EC 2.5.1.90), encoded by WP_019968173.1.
- 1,4-Dihydroxy-2-naphthoate + All-trans-Octaprenyl diphosphate → 2-Demethylmenaquinone 8 + CO2 + H+ + Diphosphate in the cytosol. 1,4-dihydroxy-2-naphthoate octaprenyltransferase, encoded by WP_019967184.1.
- 1,4-Dihydroxy-2-naphthoate + H+ + All-trans-Octaprenyl diphosphate → 2-Demethylmenaquinol 8 + CO2 + Diphosphate in the cytosol. 1,4-dihydroxy-2-naphthoate octaprenyltransferase (EC 2.5.1.74), encoded by WP_019967184.1.
- 2-Demethylmenaquinol 8 + S-Adenosyl-L-methionine → S-Adenosyl-L-homocysteine + H+ + Menaquinol 8 in the cytosol. S-adenosylmethione:2-demthylmenaquinole methyltransferase (menaquinone 8) (EC 2.1.1.163), encoded by WP_019967163.1.
- Farnesyl diphosphate + 8 Isopentenyl diphosphate → 8 Diphosphate + Undecaprenyl diphosphate in the cytosol. Undecaprenyl diphosphate synthase (EC 2.5.1, 2.5.1.31, 2.5.1.), encoded by WP_019967773.1.
- D-Erythrose 4-phosphate + H2O + Nicotinamide adenine dinucleotide ⇌ 4-Phospho-D-erythronate + 2 H+ + Nicotinamide adenine dinucleotide - reduced in the cytosol. Erythrose 4-phosphate dehydrogenase (EC 1.2.1.72), no gene assigned.
- 4-Phospho-D-erythronate + Nicotinamide adenine dinucleotide ⇌ H+ + Nicotinamide adenine dinucleotide - reduced + 2-Oxo-3-hydroxy-4-phosphobutanoate in the cytosol. Erythronate 4-phosphate (4per) dehydrogenase (EC 1.1.1.290), encoded by WP_025830245.1.
- L-Glutamate + 2-Oxo-3-hydroxy-4-phosphobutanoate ⇌ 2-Oxoglutarate + O-Phospho-4-hydroxy-L-threonine in the cytosol. O-Phospho-4-hydroxy-L-threonine:2-oxoglutarate aminotransferase (EC 2.6.1.52), encoded by WP_019967446.1.
- 2-Oxoglutarate + H+ + Thiamine diphosphate → CO2 + Succinate semialdehyde-thiamin diphosphate anion in the cytosol. 2-oxoglutarate decarboxylase (EC 4.1.1.71), encoded by WP_019968883.1.
- Isochorismate + Succinate semialdehyde-thiamin diphosphate anion → 2-Succinyl-6-hydroxy-2,4-cyclohexadiene-1-carboxylate + Pyruvate + Thiamine diphosphate in the cytosol. 2-succinyl-6-hydroxy-2,4-cyclohexadiene 1-carboxylate synthase, encoded by WP_019968883.1.
- 2-Succinyl-6-hydroxy-2,4-cyclohexadiene-1-carboxylate → H2O + O-Succinylbenzoate in the cytosol. O-succinylbenzoate-CoA synthase (EC 4.2.1.113), encoded by WP_019968885.1.
- ATP + Coenzyme A + O-Succinylbenzoate → AMP + Diphosphate + O-Succinylbenzoyl-CoA in the cytosol. O-succinylbenzoate-CoA ligase (EC 6.2.1.26), encoded by WP_019968208.1.
- H+ + O-Succinylbenzoyl-CoA → 1,4-dihydroxy-2-napthoyl-CoA + H2O in the cytosol. 1,4-dihydroxy-2-napthoyl-CoA synthase, encoded by WP_019968884.1.
- 1,4-dihydroxy-2-napthoyl-CoA + H2O → Coenzyme A + 1,4-Dihydroxy-2-naphthoate + H+ in the cytosol. 1,4-dihydroxy-2-napthoyl-CoA thioesterase, no gene assigned.
- O-Succinylbenzoyl-CoA → Coenzyme A + 1,4-Dihydroxy-2-naphthoate in the cytosol. Naphthoate synthase (EC 4.1.3.36), encoded by WP_019968884.1.
- H2O + O-Phospho-4-hydroxy-L-threonine → 4-Hydroxy-L-threonine + Phosphate in the cytosol. 4-Hydroxy-L-threonine synthase (EC 4.2.3.1), encoded by WP_019969033.1.
- 4-Hydroxy-L-threonine + ATP → ADP + H+ + O-Phospho-4-hydroxy-L-threonine in the cytosol. 4-Hydroxy-L-threonine kinase (EC 2.7.1), no gene assigned.
- ATP + GDP → AMP + H+ + Guanosine 3',5'-bis(diphosphate) in the cytosol. GDP diphosphokinase (EC 2.7.6.5), encoded by WP_019966847.1 or WP_019967229.1.
- H2O + Guanosine 3',5'-bis(diphosphate) → GDP + Diphosphate in the cytosol. Guanosine-3',5'-bis(diphosphate) 3'-diphosphatase (EC 3.1.7.2), encoded by WP_019966847.1 or WP_019967520.1.
- Oxidized glutathione + H+ + Nicotinamide adenine dinucleotide phosphate - reduced ⇌ 2 Reduced glutathione + Nicotinamide adenine dinucleotide phosphate in the cytosol. Glutathione oxidoreductase (EC 1.8.1.7), no gene assigned.
- GTP + H2O → 2-Amino-4-hydroxy-6-(erythro-1,2,3-trihydroxypropyl)dihydropteridine triphosphate + Formate + H+ in the cytosol. GTP cyclohydrolase I (EC 3.5.4.16), encoded by WP_008564242.1 or WP_025829780.1.
- 2-Amino-4-hydroxy-6-(erythro-1,2,3-trihydroxypropyl)dihydropteridine triphosphate + H2O → Dihydroneopterin monophosphate + H+ + Diphosphate in the cytosol. Dihydroneopterin triphosphate pyrophosphatase (EC 3.6.1.67), encoded by WP_019966788.1.
- Dihydroneopterin monophosphate + H2O → Dihydroneopterin + Phosphate in the cytosol. Dihydroneopterin monophosphate dephosphorylase (EC 3.6.1.-), encoded by WP_019966788.1 or WP_025829958.1.
- Dihydroneopterin ⇌ 6-hydroxymethyl dihydropterin + Glycolaldehyde in the cytosol. Dihydroneopterin aldolase reversible (EC 4.1.2.25), encoded by WP_019966843.1.
- 6-hydroxymethyl dihydropterin + ATP → 6-hydroxymethyl-dihydropterin pyrophosphate + AMP + H+ in the cytosol. 6-hydroxymethyl-dihydropterin pyrophosphokinase (EC 2.7.6.3), encoded by WP_025830197.1.
- GTP + 3 H2O → 2,5-Diamino-6-(ribosylamino)-4-(3H)-pyrimidinone 5'-phosphate + Formate + 2 H+ + Diphosphate in the cytosol. GTP cyclohydrolase II (25drapp) (EC 3.5.4.25), encoded by WP_019967995.1.
- 2,5-Diamino-6-(ribosylamino)-4-(3H)-pyrimidinone 5'-phosphate + H+ + H2O → 5-Amino-6-(5'-phosphoribosylamino)uracil + Ammonium in the cytosol. Diaminohydroxyphosphoribosylaminopryrimidine deaminase (25drapp) (EC 3.5.4.26), encoded by WP_019968432.1.
- 5-Amino-6-(5'-phosphoribosylamino)uracil + H+ + Nicotinamide adenine dinucleotide phosphate - reduced → 5-Amino-6-(5'-phosphoribitylamino)uracil + Nicotinamide adenine dinucleotide phosphate in the cytosol. 5-amino-6-(5-phosphoribosylamino)uracil reductase (EC 1.1.1.193), encoded by WP_019968432.1.
- 5-Amino-6-(5'-phosphoribitylamino)uracil + H2O → 4-(1-D-Ribitylamino)-5-aminouracil + Phosphate in the cytosol. Pyrimidine phosphatase (EC 3.1.3.-), no gene assigned.
- ATP + GTP → AMP + Guanosine 3'-diphosphate 5'-triphosphate + H+ in the cytosol. GTP diphosphokinase (EC 2.7.6.5), encoded by WP_019966847.1 or WP_019967229.1.
- Guanosine 3'-diphosphate 5'-triphosphate + H2O → GTP + Diphosphate in the cytosol. Guanosine 3'-diphosphate 5'-triphosphate 3'-diphosphatase (EC 3.1.7.2), encoded by WP_019966847.1 or WP_019967520.1.
- Chorismate ⇌ Isochorismate in the cytosol. Isochorismate synthase (EC 5.4.4.2), encoded by WP_019968882.1.
- H+ + 1-hydroxy-2-methyl-2-(E)-butenyl 4-diphosphate + Nicotinamide adenine dinucleotide - reduced → H2O + Isopentenyl diphosphate + Nicotinamide adenine dinucleotide in the cytosol. 1-hydroxy-2-methyl-2-(E)-butenyl 4-diphosphate reductase (ipdp) (EC 1.17.1.2), encoded by WP_019967218.1 or WP_019968235.1.
- 3-Methyl-2-oxobutanoate + H2O + 5,10-Methylenetetrahydrofolate → 2-Dehydropantoate + 5,6,7,8-Tetrahydrofolate in the cytosol. 3-methyl-2-oxobutanoate hydroxymethyltransferase (EC 2.1.2.11), encoded by WP_019967544.1.
- 2-Dehydropantoate + H+ + Nicotinamide adenine dinucleotide phosphate - reduced → Nicotinamide adenine dinucleotide phosphate + (R)-Pantoate in the cytosol. 2-dehydropantoate 2-reductase (EC 1.1.1.169), no gene assigned.
- H2O + Nicotinamide adenine dinucleotide → AMP + 2 H+ + NMN in the cytosol. NAD diphosphatase (EC 3.6.1.9), encoded by WP_019968058.1 or WP_025830030.1.
- ATP + H+ + NMN → Nicotinamide adenine dinucleotide + Diphosphate in the cytosol. Nicotinamide-nucleotide adenylyltransferase (EC 2.7.7.18), encoded by WP_019968745.1 or WP_025829958.1.
- ATP + Nicotinamide adenine dinucleotide → ADP + H+ + Nicotinamide adenine dinucleotide phosphate in the cytosol. NAD kinase (EC 2.7.1.23), encoded by WP_019966989.1.
- ATP + Deamino-NAD+ + Ammonium → AMP + H+ + Nicotinamide adenine dinucleotide + Diphosphate in the cytosol. NAD synthase (nh3) (EC 6.3.1.5), encoded by WP_019968258.1.
- H2O + Nicotinamide → Nicotinate + Ammonium in the cytosol. Nicotinamidase (EC 3.5.1.19), encoded by WP_019967564.1.
- ATP + H2O + Nicotinate + 5-Phospho-alpha-D-ribose 1-diphosphate → ADP + Nicotinate D-ribonucleotide + Phosphate + Diphosphate in the cytosol. Nicotinic acid mononucleotide pyrophosphorylase (EC 6.3.4.21), encoded by WP_019968905.1.
- ATP + Thiamin → ADP + H+ + Thiamin monophosphate in the cytosol. Thiamine kinase (EC 2.7.1.89), no gene assigned.
- ATP + Thiamin monophosphate → ADP + Thiamine diphosphate in the cytosol. Thiamine-phosphate kinase (EC 2.7.4.16), encoded by WP_019967501.1.
- D-Alanine + Pyridoxal 5'-phosphate → Pyridoxamine 5'-phosphate + Pyruvate in the cytosol. D-alanine transaminase, encoded by WP_019967280.1.
- H2O + Pyridoxamine 5'-phosphate → Phosphate + Pyridoxamine in the cytosol. Hypothetical enyme (EC 3.1.3.74), encoded by WP_019967907.1.
- ATP + Pyridoxamine → ADP + H+ + Pyridoxamine 5'-phosphate in the cytosol. Pyridoxamine kinase (EC 2.7.1.35), encoded by WP_019968422.1.
- H2O + O2 + Pyridoxamine 5'-phosphate → Hydrogen peroxide + Ammonium + Pyridoxal 5'-phosphate in the cytosol. Pyridoxamine 5'-phosphate oxidase (EC 1.4.3.5), no gene assigned.
- L-Alanine + Pyridoxal 5'-phosphate → Pyridoxamine 5'-phosphate + Pyruvate in the cytosol. Alanine transaminase, encoded by WP_019967280.1.
- H2O + Pyridoxal 5'-phosphate → Phosphate + Pyridoxal in the cytosol. Pyridoxal 5-phosphate phosphatase (EC 3.1.3.74), encoded by WP_019967907.1 or WP_019967947.1.
- ATP + Pyridoxal → ADP + H+ + Pyridoxal 5'-phosphate in the cytosol. Pyridoxal kinase (EC 2.7.1.35), encoded by WP_019968422.1.
- H2O + Pyridoxine 5'-phosphate → Phosphate + Pyridoxine in the cytosol. Pyridoxine 5-phosphate phosphatase (EC 3.1.3.74), encoded by WP_019967907.1.
- ATP + Pyridoxine → ADP + H+ + Pyridoxine 5'-phosphate in the cytosol. Pyridoxine kinase (EC 2.7.1.35), encoded by WP_019968422.1.

Genes: WP_019969033.1, WP_019968080.1, WP_019967280.1, WP_019967163.1, WP_019968432.1, WP_008566415.1, WP_019967242.1, WP_019967995.1, WP_019967370.1, WP_019967557.1, WP_019967184.1, WP_019968884.1, WP_019966843.1, WP_019968770.1, WP_019967363.1, WP_019968173.1, WP_019967218.1, WP_019968235.1, WP_019966788.1, WP_025829958.1, WP_019967224.1, WP_019968738.1, WP_019966936.1, WP_019968221.1, WP_019966847.1, WP_019967229.1, WP_019967520.1, WP_008564242.1, WP_025829780.1, WP_025830197.1, WP_019967907.1, WP_019968882.1, WP_025829944.1, WP_019966991.1, WP_019968338.1, WP_019967544.1, WP_019968058.1, WP_025830030.1, WP_019966989.1, WP_019968258.1, WP_019968905.1, WP_019968745.1, WP_019967564.1, WP_019967446.1, WP_019968883.1, WP_019967621.1, WP_025830245.1, WP_019966801.1, WP_019967393.1, WP_019968351.1, WP_019968422.1, WP_019967947.1, WP_019968307.1, WP_019968076.1, WP_019968208.1, WP_019968885.1, WP_019967501.1, WP_019967773.1